Reactions with no subsystem in Fusobacterium ulcerans (metagenomic species pangenome msp_0266) (part 1 of 3)
Subsystem of Gut microbiome atlas model msp_0266, a genome-scale metabolic model of Fusobacterium ulcerans (metagenomic species pangenome msp_0266). It holds 505 reactions.

reaction | equation | compartment | EC | gene rule | PMID
Triphosphate phosphohydrolase | Phosphate + PPi → H2O + Triphosphate | cytosol | 3.6.1.25, 3.6.1.1 | - | -
ATP:polyphosphate phosphotransferase | ADP + H+ + Triphosphate → ATP + PPi | cytosol | 2.7.4.1 | - | -
adenylate kinase (Inorganic triphosphate) | AMP + H+ + Triphosphate ⇌ ADP + PPi | cytosol | 2.7.4.3 | - | -
Adenosine 3',5'-bisphosphate 3'(2')-phosphohydrolase | H2O + Adenosine 3-5-bisphosphate → Phosphate + AMP + H+ | cytosol | 3.1.3.7 | - | -
S-Adenosyl-L-homocysteine aminohydrolase | NH3 + S-Inosyl-L-homocysteine → H2O + S-Adenosyl-homocysteine + H+ | cytosol | 3.5.4.28 | - | -
S-Adenosyl-L-methionine:uroporphyrin-III C-methyltransferase | 2 S-Adenosyl-L-methionine + 2 H+ + Uroporphyrin III ⇌ 2 S-Adenosyl-homocysteine + Sirohydrochlorin | cytosol | 2.1.1.107 | - | -
S-adenosyl-L-methionine:cobalt-factor-II C20-methyltransferase | S-Adenosyl-L-methionine + Cobalt-precorrin 2 ⇌ S-Adenosyl-homocysteine + H+ + Cobalt-precorrin 3 | cytosol | 2.1.1.151 | - | -
precorrin-6Y C5,15-methyltransferase (decarboxylating) | 2 S-Adenosyl-L-methionine + Cobalt-precorrin 6B ⇌ CO2 + 2 S-Adenosyl-homocysteine + H+ + Cobalt-precorrin 8 | cytosol | 2.1.1.132 | - | -
uroporphyrinogen methyltransferase | 2 S-Adenosyl-L-methionine + UroporphyrinogenIII ⇌ 2 S-Adenosyl-homocysteine + 4 H+ + Sirohydrochlorin | cytosol | 2.1.1.107 | - | -
sirohydrochlorin ferrochelatase | Fe2+ + Sirohydrochlorin ⇌ 2 H+ + Siroheme | cytosol | - | - | -
Biomass_Bacteria | 54.613 H2O + 59.98 ATP + 0.001787 NAD + 4.5e-05 NADH + 0.000335 NADPH + 0.000112 NADP + 0.000168 CoA + 0.01128 NH3 + 0.000223 FAD + 0.000223 Pyridoxal phosphate + 0.000223 S-Adenosyl-L-methionine + 0.000279 Acetyl-CoA + 0.2557 L-Glutamate + 0.000223 Heme + 0.003008 Mn2+ + 0.5953 Glycine + 0.003008 Zn2+ + 0.4991 L-Alanine + 0.2091 GTP + 0.3334 L-Lysine + 0.2342 L-Aspartate + 0.000223 GSH + 0.00376 Sulfate + 0.2874 L-Arginine + 0.1298 CTP + 0.2557 L-Glutamine + 0.2097 L-Serine + 0.000223 TPP + 0.003008 Cu2+ + 0.1493 L-Methionine + 0.1401 UTP + 0.004512 Ca2+ + 0.05523 L-Tryptophan + 0.18 L-Phenylalanine + 0.134 L-Tyrosine + 3.1e-05 Malonyl-CoA + 9.8e-05 Succinyl-CoA + 0.08899 L-Cysteine + 0.000223 Tetrahydrofolate + 0.004512 Cl- + 0.4378 L-Leucine + 0.02481 dATP + 0.03327 Putrescine + 0.0921 L-Histidine + 0.000223 5-10-Methylenetetrahydrofolate + 0.2148 L-Proline + 0.2342 L-Asparagine + 0.003008 Co2+ + 0.4119 L-Valine + 0.2465 L-Threonine + 0.000223 10-Formyltetrahydrofolate + 0.000223 Chorismate + 0.000223 Riboflavin + 0.02561 dGTP + 0.007519 Mg + 0.006744 Spermidine + 0.2823 L-Isoleucine + 0.000223 5-Methyltetrahydrofolate + 0.02561 dCTP + 0.02481 TTP + 0.000223 Siroheme + 5.5e-05 Bactoprenyl diphosphate + 0.006767 Fe2+ + 0.006767 fe3 + 0.001345 two linked disacharide tripeptide murein units (uncrosslinked, middle of chain) + 0.000605 two disacharide linked murein units, tripeptide crosslinked tetrapeptide (A2pm->D-ala) (middle of chain) + 0.005381 two linked disacharide tetrapeptide murein units (uncrosslinked, middle of chain) + 0.005448 two disacharide linked murein units, tetrapeptide corsslinked tetrapeptide (A2pm->D-ala) (middle of chain) + 0.000673 three disacharide linked murein units (tetrapeptide crosslinked tetrapeptide (A2pm->D-ala) & tetrapeptide corsslinked tetrapeptide (A2pm->D-ala)) (middle of chain) → 59.81 ADP + 58.8062 Phosphate + 0.7498 PPi + 59.81 H+ + Biomass | cytosol | - | - | -
2,3-Diaminopropionate ammonia-lyase | H2O + H+ + 2,3-Diaminopropionate → 2 NH3 + Pyruvate | cytosol | 4.3.1.15 | - | -
Cystathionine L-homocysteine-lyase (deaminating) | H2O + Cystathionine ⇌ NH3 + Pyruvate + Homocysteine | cytosol | 4.4.1.8 | - | -
2-Acetolactate pyruvate-lyase (carboxylating) | TPP + ALCTT ⇌ Pyruvate + 2-Hydroxyethyl-ThPP | cytosol | 2.2.1.6 | - | -
(2S)-2-{[1-(R)-carboxyethyl]amino}pentanoate dehydrogenase (NAD+, | NADH + Pyruvate + H+ + L-Norvaline → H2O + NAD + (2S)-2-{[1-(R)-Carboxyethyl]amino}pentanoate | cytosol | 1.5.1.28 | - | -
rxn05938 | CoA + Pyruvate + Oxidizedferredoxin → CO2 + Acetyl-CoA + H+ + Reducedferredoxin | cytosol | 1.2.7.1 | - | -
Acetyl-CoA:citrate CoA-transferase | Acetyl-CoA + Citrate ⇌ Acetate + (3S)-Citryl-CoA | cytosol | 2.8.3.10 | - | -
O-Acetylhomoserine succinate-lyase (adding cysteine) | Selenocysteine + O-Acetylhomoserine ⇌ Acetate + H+ + Selenocystathionine | cytosol | 2.5.1.48 | - | -
Acyl-CoA:acetate CoA-transferase | Acetate + Acyl-CoA ⇌ Acetyl-CoA + Alkanate | cytosol | 2.8.3.8 | - | -
Acetyl-CoA:maltose O-acetyltransferase | Acetyl-CoA + Maltose → CoA + Acetyl-maltose | cytosol | 2.3.1.79 | - | -
Acetyl-CoA:kanamycin-B N6'-acetyltransferase | Acetyl-CoA + Bekanamycin → CoA + H+ + N6'-Acetylkanamycin-B | cytosol | 2.3.1.82 | - | -
Acetyl-CoA:chloramphenicol O3-acetyltransferase | Acetyl-CoA + Chloramphenicol → CoA + Chloramphenicol 3-acetate | cytosol | 2.3.1.28 | - | -
Acyl-CoA:beta-D-galactoside 6-acetyltransferase | Acetyl-CoA + beta-D-Galactoside → CoA + 6-Acetyl-beta-D-galactoside | cytosol | 2.3.1.18 | - | -
Acetyl-CoA:carbon-dioxide ligase (ADP-forming) | Acetyl-CoA + Carboxybiotin-carboxyl-carrier protein → Malonyl-CoA + Holo-[carboxylase] | cytosol | 6.4.1.2 | - | -
biotin-carboxyl-carrier-protein:carbon-dioxide ligase (ADP-forming) | ATP + H2CO3 + Holo-[carboxylase] ⇌ ADP + Phosphate + H+ + Carboxybiotin-carboxyl-carrier protein | cytosol | 6.3.4.14 | - | -
D-glucose O-acetyltransferase | Acetyl-CoA + D-Glucose → CoA + 6-Acetyl-D-glucose | cytosol | 2.3.1.79 | - | -
Acetyl-CoA:hexanoate-CoA transferase | Acetyl-CoA + Hexanoate ⇌ Acetate + Hexanoyl-CoA | cytosol | 2.8.3.8 | - | -
Acetate:citrate-(pro-3S)-lyase(thiol-form) ligase (AMP-forming) | ATP + Acetate + H+ + Citrate (pro-3S)-lyase (thiol form) ⇌ PPi + AMP + Citrate (pro-3S)-lyase (acetyl form) | cytosol | 6.2.1.22 | - | -
Spermidine acetyltransferase (N8) | Acetyl-CoA + Spermidine → CoA + H+ + N8-Acetylspermidine | cytosol | 2.3.1.57 | - | -
Spermidine acetyltransferase (spermine) | 2 Acetyl-CoA + Spermine → 2 CoA + 2 H+ + N1,N12-Diacetylspermine | cytosol | 2.3.1.57 | - | -
Acetyl-CoA:histone acetyltransferase | Acetyl-CoA + Histone-L-lysine → CoA + Acetylhistone | cytosol | 2.3.1.48 | - | -
acetyl-CoA:phosphinothricin N-acetyltransferase | Acetyl-CoA + Phosphinothricin ⇌ CoA + N-Acetylphinothricin | cytosol | 2.3.1.183 | - | -
Selenocystathionine Lysteine-lyase (deaminating) | H2O + Selenocystathionine ⇌ NH3 + 2-Oxobutyrate + Selenocysteine | cytosol | 4.4.1.1 | - | -
(S)-2-Aceto-2-hydroxybutanoate pyruvate-lyase (carboxylating) | 2-Oxobutyrate + 2-Hydroxyethyl-ThPP → TPP + 2-Aceto-2-hydroxybutanoate | cytosol | 2.2.1.6 | - | -
D-xylulose-5-phosphate:thiamin diphosphate | TPP + D-Xylulose5-phosphate ⇌ Glyceraldehyde3-phosphate + 2-(1,2-Dihydroxyethyl)-TPP | cytosol | 2.2.1.1, 2.2.1.3 | - | -
D-Sedoheptulose-7-phosphate:thiamin diphosphate | TPP + Sedoheptulose7-phosphate ⇌ ribose-5-phosphate + 2-(1,2-Dihydroxyethyl)-TPP | cytosol | 2.2.1.1 | - | -
thiamin diphosphatase, extracellular | 2 H2O + TPP → 2 Phosphate + 2 H+ + Thiamin | cytosol | 3.1.3.2 | - | -
2-oxobutanoate:ferredoxin 2-oxidoreductase (CoA-propionylating) | CoA + 2-Oxobutyrate + Oxidizedferredoxin ⇌ CO2 + H+ + Propionyl-CoA + Reducedferredoxin | cytosol | 1.2.7.1, 1.2.7.2 | - | -
Ferredoxin:NADP+ oxidoreductase | NADP + H+ + Reducedferredoxin ⇌ NADPH + Oxidizedferredoxin | cytosol | 1.18.1.2 | - | -
Reduced ferredoxin:H+ oxidoreductase | 2 Oxidizedferredoxin + H2 → 2 H+ + 2 Reducedferredoxin | cytosol | 1.12.7.2 | - | -
2-oxoglutarate synthase (rev) | CO2 + H+ + Succinyl-CoA + Reducedferredoxin ⇌ CoA + 2-Oxoglutarate + Oxidizedferredoxin | cytosol | 1.2.7.3 | - | -
4-Hydroxy-L-glutamate:2-oxoglutarate aminotransferase | 2-Oxoglutarate + 4-Hydroxy-L-glutamate ⇌ L-Glutamate + 4-Hydroxy-2-oxoglutarate | cytosol | 2.6.1.23, 2.6.1.1 | - | -
10-Formyltetrahydrofolate:L-glutamate ligase (ADP-forming) | ATP + L-Glutamate + 10-Formyltetrahydrofolate → ADP + Phosphate + H+ + 10-Formyl-THF-L-glutamate | cytosol | 6.3.2.12, 6.3.2.17 | - | -
10-Formyltetrahydrofolyl L-glutamate:L-glutamate gamma-ligase | ATP + L-Glutamate + 10-Formyl-THF-L-glutamate → ADP + Phosphate + H+ + 10-Formyl-THF-polyglutamate | cytosol | 6.3.2.17 | - | -
Aromatic-amino-acid:2-oxoglutarate aminotransferase | L-Glutamate + Aromatic oxo acid → 2-Oxoglutarate + 3 H+ + Aromatic amino acid | cytosol | 2.6.1.57 | - | -
rxn11732 | NADH + 2-Oxoglutarate + H+ → NAD + 2-Hydroxyglutarate | cytosol | 1.1.1.95 | - | -
(5-Glutamyl)-peptide:amino-acid 5-glutamyltransferase | L-Glutamate + H+ + L-3-Cyanoalanine → H2O + CO2 + gamma-Glutamyl-3-aminopropiononitrile | cytosol | 2.3.2.2 | - | -
(5-Glutamyl)-peptide:amino-acid 5-glutamyltransferase | H2O + R-S-Glutathione ⇌ L-Glutamate + R-S-Alanylglycine | cytosol | 2.3.2.2 | - | -
Phosphoenolpyruvate:protein-L-histidine N-pros-phosphotransferase | Pyruvate + H+ + Protein N-pros-phosphohistidine → Phosphoenolpyruvate + Protein histidine | cytosol | 2.7.3.9 | - | -
CTP:pyruvate O2-phosphotransferase | Phosphoenolpyruvate + CDP → Pyruvate + CTP | cytosol | 2.7.1.40 | - | -
PDH2 | CoA + Pyruvate + FMN + H+ → CO2 + Acetyl-CoA + FMNH2 | cytosol | 1.2.7.1 | - | -
TMDSf | 5-10-Methylenetetrahydrofolate + dUMP + FMNH2 ⇌ FMN + Tetrahydrofolate + dTMP | cytosol | 2.1.1.45 | - | -
5,6,7,8-Tetrahydrofolate:NAD+ oxidoreductase | NAD + Tetrahydrofolate → NADH + 3 H+ + Folate | cytosol | 1.5.1.3 | - | -
5,6,7,8-Tetrahydrofolate:NADP+ oxidoreductase | NADP + Tetrahydrofolate → NADPH + 3 H+ + Folate | cytosol | 1.5.1.3 | - | -
4-oxalcitromalate aldolase | 4-oxalcitromalate ⇌ Pyruvate + Oxaloacetate | cytosol | 4.1.3.17 | - | -
rxn90004 | Pyruvate + dCTP ⇌ Phosphoenolpyruvate + dCDP | cytosol | 2.7.1.40 | - | -
UTP:pyruvate O2-phosphotransferase | UDP + Phosphoenolpyruvate → Pyruvate + UTP | cytosol | 2.7.1.40 | - | -
rxn90005 | Pyruvate + TTP ⇌ Phosphoenolpyruvate + dTDP | cytosol | 2.7.1.40 | - | -
ITP:pyruvate O2-phosphotransferase | Phosphoenolpyruvate + IDP → Pyruvate + ITP | cytosol | 2.7.1.40 | - | -
ITP:D-fructose-6-phosphate 1-phosphotransferase | ITP + D-fructose-6-phosphate → IDP + D-fructose-1,6-bisphosphate | cytosol | 2.7.1.11 | - | -
adentylate kinase (ITP) | AMP + ITP ⇌ ADP + IDP | cytosol | 2.7.4.3 | - | -
ITP:Sedoheptulose 7-phosphate 1-phosphotransferase | ITP + Sedoheptulose7-phosphate → IDP + Sedoheptulose 1,7-bisphosphate | cytosol | 2.7.1.11 | - | -
UTP:D-fructose-6-phosphate 1-phosphotransferase | UTP + D-fructose-6-phosphate → UDP + D-fructose-1,6-bisphosphate | cytosol | 2.7.1.11 | - | -
UTP:Sedoheptulose 7-phosphate 1-phosphotransferase | UTP + Sedoheptulose7-phosphate → UDP + Sedoheptulose 1,7-bisphosphate | cytosol | 2.7.1.11 | - | -
UDP-N-acetylglucosamine diphosphorylase | UTP + N-Acetyl-D-glucosamine1-phosphate ⇌ PPi + UDP-N-acetyl-D-galactosamine | cytosol | 2.7.7.23 | - | -
UDP-N-acetyl-D-galactosamine pyrophosphohydrolase (periplasm) | H2O + UDP-N-acetyl-D-galactosamine → UMP + N-Acetyl-D-galactosamine 1-phosphate | cytosol | 3.6.1.45 | - | -
UDPMurAc(oyl-L-Ala-D-gamma-Glu-L-Lys-D-Ala-D-Ala):undecaprenyl- | Undecaprenylphosphate + UDP-N-acetylmuramoyl-L-alanyl-D-glutamyl-L-lysyl-D-alanyl-D-alanine ⇌ UMP + N-acetylmuramoyl-L-alanyl-D-glutamyl-L-lysyl-D-alanyl-D-alanine-diphosphoundecaprenol | cytosol | 2.7.8.13 | - | -
UDP-N-acetylglucosamine-N-acetylmuramyl-(pentapeptide)pyrophosphoryl-undecaprenol N-acetylglucosamine transferase | UDP-N-acetylglucosamine + N-acetylmuramoyl-L-alanyl-D-glutamyl-L-lysyl-D-alanyl-D-alanine-diphosphoundecaprenol ⇌ UDP + Undecaprenyl-diphospho-N-acetylmuramoyl-(N-acetylglucosamine)-L-alanyl-D-glutamyl-L-lysyl-D-alanyl-D-alanine | cytosol | 2.4.1.227 | - | -
Undecaprenyl-diphospho-N-acetylmuramoyl-(N-acetylglucosamine)- | ATP + NH3 + Undecaprenyl-diphospho-N-acetylmuramoyl-(N-acetylglucosamine)-L-alanyl-D-glutamyl-L-lysyl-D-alanyl-D-alanine → ADP + Phosphate + H+ + Undecaprenyl-diphospho-N-acetylmuramoyl-(N-acetylglucosamine)-L-alanyl-D-glutaminyl-L-lysyl-D-alanyl-D-alanine | cytosol | 6.3.1.2 | - | -
N-acetyl-D-galactosamine 1-phosphatase (periplasm) | H2O + N-Acetyl-D-galactosamine 1-phosphate → Phosphate + H+ + N-Acetyl-D-chondrosamine | cytosol | 3.1.3.10 | - | -
CTP:D-fructose-6-phosphate 1-phosphotransferase | CTP + D-fructose-6-phosphate → CDP + D-fructose-1,6-bisphosphate | cytosol | 2.7.1.11 | - | -
CTP:Sedoheptulose 7-phosphate 1-phosphotransferase | CTP + Sedoheptulose7-phosphate → CDP + Sedoheptulose 1,7-bisphosphate | cytosol | 2.7.1.11 | - | -
CTP:N-acylneuraminate cytidylyltransferase | CTP + N-Acylneuraminate → PPi + CMP-N-acylneuraminate | cytosol | 2.7.7.43 | - | -
CDP-diacylglycerol synthetase (n-C12:0) | CTP + 1,2-didodecanoyl-sn-glycerol 3-phosphate ⇌ PPi + CDP-1,2-didodecanoylglycerol | cytosol | 2.7.7.41 | - | -
Phosphatidylglycerol synthase (n-C12:0) | Glycerol-3-phosphate + CDP-1,2-didodecanoylglycerol ⇌ CMP + Phosphatidylglycerophosphate didodecanoyl | cytosol | 2.7.8.5 | - | -
phosphatidylglycerol phosphate phosphatase (n-C14:0) | H2O + Phosphatidylglycerophosphate didodecanoyl → Phosphate + H+ + Phosphatidylglycerol didodecanoyl | cytosol | 3.1.3.27 | - | -
Phosphatidylserine syntase (n-C12:0) | L-Serine + CDP-1,2-didodecanoylglycerol → CMP + H+ + phosphatidylserine didodecanoyl | cytosol | 2.7.8.8 | - | -
Phosphatidylserine decarboxylase (n-C12:0) | 2 H+ + phosphatidylserine didodecanoyl ⇌ CO2 + phosphatidylethanolamine didodecanoyl | cytosol | 4.1.1.65 | - | -
CDP-diacylglycerol synthetase (n-C14:0) | CTP + 1,2-ditetradecanoyl-sn-glycerol 3-phosphate ⇌ PPi + CDP-1,2-ditetradecanoylglycerol | cytosol | 2.7.7.41 | - | -
Phosphatidylglycerol synthase (n-C14:0) | Glycerol-3-phosphate + CDP-1,2-ditetradecanoylglycerol ⇌ CMP + Phosphatidylglycerophosphate ditetradecanoyl | cytosol | 2.7.8.5 | - | -
phosphatidylglycerol phosphate phosphatase (n-C14:0) | H2O + Phosphatidylglycerophosphate ditetradecanoyl → Phosphate + H+ + Phosphatidylglycerol ditetradecanoyl | cytosol | 3.1.3.27 | - | -
Phosphatidylserine syntase (n-C14:0) | L-Serine + CDP-1,2-ditetradecanoylglycerol → CMP + H+ + phosphatidylserine ditetradecanoyl | cytosol | 2.7.8.8 | - | -
Phosphatidylserine decarboxylase (n-C14:0) | 2 H+ + phosphatidylserine ditetradecanoyl ⇌ CO2 + phosphatidylethanolamine ditetradecanoyl | cytosol | 4.1.1.65 | - | -
CDP-diacylglycerol synthetase (n-C14:1) | CTP + 1,2-ditetradec-7-enoyl-sn-glycerol 3-phosphate ⇌ PPi + CDP-1,2-ditetradec-7-enoylglycerol | cytosol | 2.7.7.41 | - | -
Phosphatidylglycerol synthase (n-C14:1) | Glycerol-3-phosphate + CDP-1,2-ditetradec-7-enoylglycerol ⇌ CMP + Phosphatidylglycerophosphate ditetradec-7-enoyl | cytosol | 2.7.8.5 | - | -
phosphatidylglycerol phosphate phosphatase (n-C14:1) | H2O + Phosphatidylglycerophosphate ditetradec-7-enoyl → Phosphate + H+ + Phosphatidylglycerol ditetradec-7-enoyl | cytosol | 3.1.3.27 | - | -
Phosphatidylserine syntase (n-C14:1) | L-Serine + CDP-1,2-ditetradec-7-enoylglycerol → CMP + H+ + phosphatidylserine ditetradec-7-enoyl | cytosol | 2.7.8.8 | - | -
Phosphatidylserine decarboxylase (n-C14:1) | 2 H+ + phosphatidylserine ditetradec-7-enoyl ⇌ CO2 + phosphatidylethanolamine ditetradec-7-enoyl | cytosol | 4.1.1.65 | - | -
CDP-diacylglycerol synthetase (n-C16:0) | CTP + 1,2-dihexadecanoyl-sn-glycerol 3-phosphate ⇌ PPi + CDP-1,2-dihexadecanoylglycerol | cytosol | 2.7.7.41 | - | -
Phosphatidylglycerol synthase (n-C16:0) | Glycerol-3-phosphate + CDP-1,2-dihexadecanoylglycerol → CMP + Phosphatidylglycerophosphate dihexadecanoyl | cytosol | 2.7.8.5 | - | -
phosphatidylglycerol phosphate phosphatase (n-C16:0) | H2O + Phosphatidylglycerophosphate dihexadecanoyl → Phosphate + H+ + Phosphatidylglycerol dihexadecanoyl | cytosol | 3.1.3.27 | - | -
Phosphatidylserine syntase (n-C16:0) | L-Serine + CDP-1,2-dihexadecanoylglycerol → CMP + H+ + phosphatidylserine dihexadecanoyl | cytosol | 2.7.8.8 | - | -
Phosphatidylserine decarboxylase (n-C16:0) | 2 H+ + phosphatidylserine dihexadecanoyl ⇌ CO2 + phosphatidylethanolamine dihexadecanoyl | cytosol | 4.1.1.65 | - | -
CDP-diacylglycerol synthetase (n-C16:1) | CTP + 1,2-dihexadec-9-enoyl-sn-glycerol 3-phosphate ⇌ PPi + CDP-1,2-dihexadec-9-enoylglycerol | cytosol | 2.7.7.41 | - | -
Phosphatidylglycerol synthase (n-C16:1) | Glycerol-3-phosphate + CDP-1,2-dihexadec-9-enoylglycerol ⇌ CMP + Phosphatidylglycerophosphate dihexadec-9-enoyl | cytosol | 2.7.8.5 | - | -
phosphatidylglycerol phosphate phosphatase (n-C16:1) | H2O + Phosphatidylglycerophosphate dihexadec-9-enoyl → Phosphate + H+ + Phosphatidylglycerol dihexadec-9-enoyl | cytosol | 3.1.3.27 | - | -
Phosphatidylserine syntase (n-C16:1) | L-Serine + CDP-1,2-dihexadec-9-enoylglycerol → CMP + H+ + phosphatidylserine dihexadec-9-enoyl | cytosol | 2.7.8.8 | - | -
Phosphatidylserine decarboxylase (n-C16:1) | 2 H+ + phosphatidylserine dihexadec-9-enoyl ⇌ CO2 + phosphatidylethanolamine dihexadec-9enoyl | cytosol | 4.1.1.65 | - | -
CDP-diacylglycerol synthetase (n-C18:0) | CTP + 1,2-dioctadecanoyl-sn-glycerol 3-phosphate ⇌ PPi + CDP-1,2-dioctadecanoylglycerol | cytosol | 2.7.7.41 | - | -
Phosphatidylglycerol synthase (n-C18:0) | Glycerol-3-phosphate + CDP-1,2-dioctadecanoylglycerol ⇌ CMP + Phosphatidylglycerophosphate dioctadecanoyl | cytosol | 2.7.8.5 | - | -
phosphatidylglycerol phosphate phosphatase (n-C18:0) | H2O + Phosphatidylglycerophosphate dioctadecanoyl → Phosphate + H+ + Phosphatidylglycerol dioctadecanoyl | cytosol | 3.1.3.27 | - | -
Phosphatidylserine syntase (n-C18:0) | L-Serine + CDP-1,2-dioctadecanoylglycerol → CMP + H+ + phosphatidylserine dioctadecanoyl | cytosol | 2.7.8.8 | - | -
Phosphatidylserine decarboxylase (n-C18:0) | 2 H+ + phosphatidylserine dioctadecanoyl ⇌ CO2 + phosphatidylethanolamine dioctadecanoyl | cytosol | 4.1.1.65 | - | -
CDP-diacylglycerol synthetase (n-C18:1) | CTP + 1,2-dioctadec-11-enoyl-sn-glycerol 3-phosphate ⇌ PPi + CDP-1,2-dioctadec-11-enoylglycerol | cytosol | 2.7.7.41 | - | -
Phosphatidylglycerol synthase (n-C18:1) | Glycerol-3-phosphate + CDP-1,2-dioctadec-11-enoylglycerol ⇌ CMP + Phosphatidylglycerophosphate dioctadec-11-enoyl | cytosol | 2.7.8.5 | - | -
phosphatidylglycerol phosphate phosphatase (n-C18:1) | H2O + Phosphatidylglycerophosphate dioctadec-11-enoyl → Phosphate + H+ + Phosphatidylglycerol dioctadec-11-enoyl | cytosol | 3.1.3.27 | - | -
Phosphatidylserine syntase (n-C18:1) | L-Serine + CDP-1,2-dioctadec-11-enoylglycerol → CMP + H+ + phosphatidylserine dioctadec-11-enoyl | cytosol | 2.7.8.8 | - | -
Phosphatidylserine decarboxylase (n-C18:1) | 2 H+ + phosphatidylserine dioctadec-11-enoyl ⇌ CO2 + phosphatidylethanolamine dioctadec-11-enoyl | cytosol | 4.1.1.65 | - | -
ribonucleoside-triphosphate reductase (CTP) (flavodoxin) | CTP + flavodoxin (reduced) ⇌ H2O + dCTP + flavodoxin (oxidized) | cytosol | - | - | -
flavodoxin reductase (NADPH) | NADPH + H+ + flavodoxin (oxidized) ⇌ NADP + flavodoxin (reduced) | cytosol | 1.18.1.2 | - | -
ribonucleoside-triphosphate reductase (ATP) (flavodoxin) | ATP + flavodoxin (reduced) ⇌ H2O + dATP + flavodoxin (oxidized) | cytosol | - | - | -
rxn90003 | H+ + dATP + 3-Phosphoglycerate ⇌ dADP + 1,3-Bisphospho-D-glycerate | cytosol | 2.7.2.3 | - | -
rxn90002 | H+ + 3-Phosphoglycerate + dGTP ⇌ 1,3-Bisphospho-D-glycerate + dGDP | cytosol | 2.7.2.3 | - | -
phosphopantothenate-cysteine ligase | CTP + L-Cysteine + 4-phosphopantothenate → Phosphate + H+ + CDP + (R)-4'-Phosphopantothenoyl-L-cysteine | cytosol | 6.3.2.5 | - | -
isoheptadecanoyl-phosphatidate cytidylyltransferase | CTP + 1,2-diisoheptadecanoyl-sn-glycerol 3-phosphate ⇌ PPi + CDP-1,2-diisoheptadecanoylglycerol | cytosol | 2.7.7.41 | - | -
isoheptadecanoyl-CDPdiacylglycerol-serine O-phosphatidyltransferase | L-Serine + CDP-1,2-diisoheptadecanoylglycerol → CMP + H+ + Diisoheptadecanoylphosphatidylserine | cytosol | 2.7.8.8 | - | -
isoheptadecanoyl-CDPdiacylglycerol:sn-glycerol-3-phosphate 3-phosphatidyltransferase | Glycerol-3-phosphate + CDP-1,2-diisoheptadecanoylglycerol → CMP + Diisoheptadecanoylphosphatidylglycerophosphate | cytosol | 2.7.8.5 | - | -
isoheptadecanoyl-Phosphatidylglycerophosphate phosphohydrolase | H2O + Diisoheptadecanoylphosphatidylglycerophosphate → Phosphate + H+ + Diisoheptadecanoylphosphatidylglycerol | cytosol | 3.1.3.27 | - | -
anteisoheptadecanoyl-phosphatidate cytidylyltransferase | CTP + 1,2-dianteisoheptadecanoyl-sn-glycerol 3-phosphate ⇌ PPi + CDP-1,2-dianteisoheptadecanoylglycerol | cytosol | 2.7.7.41 | - | -
anteisoheptadecanoyl-CDPdiacylglycerol-serine O-phosphatidyltransferase | L-Serine + CDP-1,2-dianteisoheptadecanoylglycerol → CMP + H+ + Dianteisoheptadecanoylphosphatidylserine | cytosol | 2.7.8.8 | - | -
anteisoheptadecanoyl-CDPdiacylglycerol:sn-glycerol-3-phosphate 3-phosphatidyltransferase | Glycerol-3-phosphate + CDP-1,2-dianteisoheptadecanoylglycerol → CMP + Dianteisoheptadecanoylphosphatidylglycerophosphate | cytosol | 2.7.8.5 | - | -
anteisoheptadecanoyl-Phosphatidylglycerophosphate phosphohydrolase | H2O + Dianteisoheptadecanoylphosphatidylglycerophosphate → Phosphate + H+ + Dianteisoheptadecanoylphosphatidylglycerol | cytosol | 3.1.3.27 | - | -
isotetradecanoyl-phosphatidate cytidylyltransferase | CTP + 1,2-diisotetradecanoyl-sn-glycerol 3-phosphate ⇌ PPi + CDP-1,2-diisotetradecanoylglycerol | cytosol | 2.7.7.41 | - | -
isotetradecanoyl-CDPdiacylglycerol-serine O-phosphatidyltransferase | L-Serine + CDP-1,2-diisotetradecanoylglycerol → CMP + H+ + Diisotetradecanoylphosphatidylserine | cytosol | 2.7.8.8 | - | -
isotetradecanoyl-CDPdiacylglycerol:sn-glycerol-3-phosphate 3-phosphatidyltransferase | Glycerol-3-phosphate + CDP-1,2-diisotetradecanoylglycerol → CMP + Diisotetradecanoylphosphatidylglycerophosphate | cytosol | 2.7.8.5 | - | -
isotetradecanoyl-Phosphatidylglycerophosphate phosphohydrolase | H2O + Diisotetradecanoylphosphatidylglycerophosphate → Phosphate + H+ + Diisotetradecanoylphosphatidylglycerol | cytosol | 3.1.3.27 | - | -
isopentadecanoyl-phosphatidate cytidylyltransferase | CTP + 1,2-diisopentadecanoyl-sn-glycerol 3-phosphate ⇌ PPi + CDP-1,2-diisopentadecanoylglycerol | cytosol | 2.7.7.41 | - | -
isopentadecanoyl-CDPdiacylglycerol-serine O-phosphatidyltransferase | L-Serine + CDP-1,2-diisopentadecanoylglycerol → CMP + H+ + Diisopentadecanoylphosphatidylserine | cytosol | 2.7.8.8 | - | -
isopentadecanoyl-CDPdiacylglycerol:sn-glycerol-3-phosphate 3-phosphatidyltransferase | Glycerol-3-phosphate + CDP-1,2-diisopentadecanoylglycerol → CMP + Diisopentadecanoylphosphatidylglycerophosphate | cytosol | 2.7.8.5 | - | -
isopentadecanoyl-Phosphatidylglycerophosphate phosphohydrolase | H2O + Diisopentadecanoylphosphatidylglycerophosphate → Phosphate + H+ + Diisopentadecanoylphosphatidylglycerol | cytosol | 3.1.3.27 | - | -
anteisopentadecanoyl-phosphatidate cytidylyltransferase | CTP + 1,2-dianteisopentadecanoyl-sn-glycerol 3-phosphate ⇌ PPi + CDP-1,2-dianteisopentadecanoylglycerol | cytosol | 2.7.7.41 | - | -
anteisopentadecanoyl-CDPdiacylglycerol-serine O-phosphatidyltransferase | L-Serine + CDP-1,2-dianteisopentadecanoylglycerol → CMP + H+ + Dianteisopentadecanoylphosphatidylserine | cytosol | 2.7.8.8 | - | -
anteisopentadecanoyl-CDPdiacylglycerol:sn-glycerol-3-phosphate 3-phosphatidyltransferase | Glycerol-3-phosphate + CDP-1,2-dianteisopentadecanoylglycerol → CMP + Dianteisopentadecanoylphosphatidylglycerophosphate | cytosol | 2.7.8.5 | - | -
anteisopentadecanoyl-Phosphatidylglycerophosphate phosphohydrolase | H2O + Dianteisopentadecanoylphosphatidylglycerophosphate → Phosphate + H+ + Dianteisopentadecanoylphosphatidylglycerol | cytosol | 3.1.3.27 | - | -
isohexadecanoyl-phosphatidate cytidylyltransferase | CTP + 1,2-diisohexadecanoyl-sn-glycerol 3-phosphate ⇌ PPi + CDP-1,2-diisohexadecanoylglycerol | cytosol | 2.7.7.41 | - | -
isohexadecanoyl-CDPdiacylglycerol-serine O-phosphatidyltransferase | L-Serine + CDP-1,2-diisohexadecanoylglycerol → CMP + H+ + Diisohexadecanoylphosphatidylserine | cytosol | 2.7.8.8 | - | -
isohexadecanoyl-CDPdiacylglycerol:sn-glycerol-3-phosphate 3-phosphatidyltransferase | Glycerol-3-phosphate + CDP-1,2-diisohexadecanoylglycerol → CMP + Diisohexadecanoylphosphatidylglycerophosphate | cytosol | 2.7.8.5 | - | -
isohexadecanoyl-Phosphatidylglycerophosphate phosphohydrolase | H2O + Diisohexadecanoylphosphatidylglycerophosphate → Phosphate + H+ + Diisohexadecanoylphosphatidylglycerol | cytosol | 3.1.3.27 | - | -
Acetamide amidohydrolase | H2O + Acetamide → NH3 + Acetate | cytosol | 3.5.1.4 | - | -
ATP:D-fructose 6-phosphotransferase | ATP + D-Fructose → ADP + D-fructose-6-phosphate | cytosol | 2.7.1.1, 2.7.1.4 | - | -
Pyrophosphate:D-fructose-6-phosphate 1-phosphotransferase | PPi + D-fructose-6-phosphate → Phosphate + H+ + D-fructose-1,6-bisphosphate | cytosol | 2.7.1.90 | - | -
D-Glucose-6-phosphate ketol-isomerase | D-glucose-6-phosphate ⇌ D-fructose-6-phosphate | cytosol | 5.3.1.9 | - | -
D-Mannose-6-phosphate ketol-isomerase | D-mannose-6-phosphate ⇌ D-fructose-6-phosphate | cytosol | 5.3.1.8 | - | -
trans-1,2-dihydrobenzene-1,2-diol:NADP+ oxidoreductase | NADP + trans-1,2-Dihydrobenzene-1,2-diol → NADPH + H+ + Catechol | cytosol | 1.3.1.20 | - | -
6-Phospho-beta-D-glucosyl-(1,4)-D-gluxose glucohydrolase | H2O + cellobiose 6-phoshate → D-Glucose + D-glucose-6-phosphate | cytosol | 3.2.1.86 | - | -
Amylomaltase (maltohexaose) | Maltose + Maltohexaose ⇌ D-Glucose + Maltoheptaose | cytosol | 2.4.1.25 | - | -
Glucokinase | ATP + D-Glucose → ADP + beta-D-Glucose 6-phosphate | cytosol | 2.7.1.2 | - | -
beta-glucosidase (methyl-alpha-D-glucoside) | H2O + alpha-Methyl-D-glucoside ⇌ D-Glucose + Methanol | cytosol | 3.2.1.21 | - | -
beta-glucosidase | H2O + beta-Methylglucoside ⇌ D-Glucose + Methanol | cytosol | 3.2.1.21 | - | -
Protein-L-glutamate-O4-methyl-ester acylhydrolase | H2O + Protein glutamate methyl ester ⇌ H+ + Methanol + Protein glutamate | cytosol | 3.1.1.61 | - | -
S-Adenosyl-L-methionine:protein-L-glutamate O-methyltransferase | S-Adenosyl-L-methionine + Protein glutamate → S-Adenosyl-homocysteine + Protein glutamate methyl ester | cytosol | 2.1.1.80 | - | -
Glycerophosphodiester glycerophosphohydrolase | H2O + Glycerophosphodiester → Alcohol + Glycerol-3-phosphate | cytosol | 3.1.4.46 | - | -
thiol-containing-reductant:hydroperoxide oxidoreductase | H2O + Alcohol + R-S-S-R → 2 RSH + ROOH | cytosol | 1.11.1.15 | - | -
thiol-containing-reductant:hydroperoxide oxidoreductase | 2 RSH + ROOH ⇌ H2O + ROH + R-S-S-R | cytosol | 1.11.1.15 | - | -
G3POA_BS | Glycerol-3-phosphate + 0.1 Palmitoyl-CoA + 0.03 strcoa + 0.03 Myristoyl-CoA + 0.07 fa11coa + 0.17 fa12coa + 0.01 fa1coa + 0.2 fa3coa + 0.34 fa4coa + 0.05 fa6coa ⇌ CoA + 0.01 1ag3p_BS | cytosol | 2.3.1.15 | - | -
glycerol-3-phosphate O-acyltransferase | Glycerol-3-phosphate + 0.1 Palmitoyl-CoA + 0.03 strcoa + 0.03 Myristoyl-CoA + 0.07 Iso-C17:0 CoA + 0.17 Anteiso-C17:0 CoA + 0.01 Iso-C14:0 CoA + 0.2 Iso-C15:0 CoA + 0.34 Anteiso-C15:0 CoA + 0.05 Iso-C16:0 CoA ⇌ CoA + 0.01 1ag3p_BS | cytosol | 2.3.1.15 | - | -
glycerol-3-phosphate acyltransferase (C12:0) | Glycerol-3-phosphate + Dodecanoyl-ACP → ACP + 1-dodecanoyl-sn-glycerol 3-phosphate | cytosol | 2.3.1.15 | - | -
acyl-[acyl-carrier-protein] synthetase (n-C14:0) | ATP + H+ + Myristic acid + ACP ⇌ PPi + AMP + Myristoyl-ACP | cytosol | 6.2.1.20 | - | -
1-tetradecanoyl-sn-glycerol 3-phosphate O-acyltransferase (n-C14:0) | Myristoyl-ACP + 1-tetradecanoyl-sn-glycerol 3-phosphate → ACP + 1,2-ditetradecanoyl-sn-glycerol 3-phosphate | cytosol | 2.3.1.51 | - | -
acyl-[acyl-carrier-protein] synthetase  (n-C14:1) | ATP + H+ + ACP + tetradecenoate ⇌ PPi + AMP + Tetradecenoyl-ACP | cytosol | 6.2.1.20 | - | -
1-tetradec-7-enoyl-sn-glycerol 3-phosphate O-acyltransferase (n-C14:1) | Tetradecenoyl-ACP + 1-tetradec-7-enoyl-sn-glycerol 3-phosphate ⇌ ACP + 1,2-ditetradec-7-enoyl-sn-glycerol 3-phosphate | cytosol | 2.3.1.51 | - | -